A KEGG organism pathway
Organism: Xanthomonas campestris pv. raphani (Prokaryotes > Bacteria > other Gammaproteobacteria > Xanthomonas) (part 2 of 8)
Genes are placed on KEGG's reference pathway by orthology. The organism may not use every step.

## Reaction sequence 7
Step 4: (R)-2,3-Dihydroxy-3-methylbutanoate <=> 3-Methyl-2-oxobutanoic acid. (R)-2,3-Dihydroxy-3-methylbutanoate <=> 3-Methyl-2-oxobutanoic acid + H2O (R04441, EC 4.2.1.9). Catalysed by dihydroxy-acid dehydratase: ilvD (XCR_4173).
Step 5: 3-Methyl-2-oxobutanoic acid <=> L-Valine. L-Valine + 2-Oxoglutarate <=> 3-Methyl-2-oxobutanoic acid + L-Glutamate (R01214, EC 2.6.1.42). Catalysed by branched-chain amino acid aminotransferase: ilvE (XCR_1039).
Step 6: New starting compound: 2-Oxobutanoate <=> (S)-2-Aceto-2-hydroxybutanoate. Pyruvate + 2-Oxobutanoate <=> (S)-2-Aceto-2-hydroxybutanoate + CO2 (R08648, EC 2.2.1.6). Catalysed by acetolactate synthase I/II/III large subunit: ilvB; acetolactate synthase II small subunit: XCR_3657.
Step 7: (S)-2-Aceto-2-hydroxybutanoate <=> (R)-3-Hydroxy-3-methyl-2-oxopentanoate (R05069, EC 1.1.1.86). Catalysed by ketol-acid reductoisomerase: ilvC.
Step 8: (R)-3-Hydroxy-3-methyl-2-oxopentanoate => (R)-2,3-Dihydroxy-3-methylpentanoate. (R)-2,3-Dihydroxy-3-methylpentanoate + NADP+ <=> (R)-3-Hydroxy-3-methyl-2-oxopentanoate + NADPH + H+ (R05068, EC 1.1.1.86). Catalysed by ketol-acid reductoisomerase: ilvC.
Step 9: (R)-2,3-Dihydroxy-3-methylpentanoate <=> (S)-3-Methyl-2-oxopentanoic acid. (R)-2,3-Dihydroxy-3-methylpentanoate <=> (S)-3-Methyl-2-oxopentanoic acid + H2O (R05070, EC 4.2.1.9). Catalysed by dihydroxy-acid dehydratase: ilvD.
Step 10: (S)-3-Methyl-2-oxopentanoic acid <=> L-Isoleucine. L-Isoleucine + 2-Oxoglutarate <=> (S)-3-Methyl-2-oxopentanoic acid + L-Glutamate (R02199, EC 2.6.1.42). Catalysed by branched-chain amino acid aminotransferase: ilvE.

## Reaction sequence 8
Step 1: L-Glutamate <=> L-Glutamyl-tRNA(Glu). tRNA(Glu) + L-Glutamate + ATP <=> L-Glutamyl-tRNA(Glu) + Diphosphate + AMP (R05578, EC 6.1.1.17). Catalysed by glutamyl-tRNA synthetase: gltX (XCR_3043).
Step 2: L-Glutamyl-tRNA(Glu) <=> (S)-4-Amino-5-oxopentanoate. L-Glutamyl-tRNA(Glu) + NADPH + H+ <=> (S)-4-Amino-5-oxopentanoate + tRNA(Glu) + NADP+ (R04109, EC 1.2.1.70). Catalysed by glutamyl-tRNA reductase: hemA (XCR_1058).
Step 3: (S)-4-Amino-5-oxopentanoate <=> 5-Aminolevulinate. 5-Aminolevulinate <=> (S)-4-Amino-5-oxopentanoate (R02272, EC 5.4.3.8). Catalysed by glutamate-1-semialdehyde 2,1-aminomutase: hemL (XCR_3614).
Step 4: 5-Aminolevulinate <=> Porphobilinogen. 2 5-Aminolevulinate <=> Porphobilinogen + 2 H2O (R00036, EC 4.2.1.24). Catalysed by porphobilinogen synthase: hemB (XCR_0316).
Step 5: Porphobilinogen <=> Hydroxymethylbilane. 4 Porphobilinogen + H2O <=> Hydroxymethylbilane + 4 Ammonia (R00084, EC 2.5.1.61). Catalysed by hydroxymethylbilane synthase: hemC (XCR_3847).
Step 6: Hydroxymethylbilane <=> Uroporphyrinogen III. Hydroxymethylbilane <=> Uroporphyrinogen III + H2O (R03165, EC 4.2.1.75). Catalysed by uroporphyrinogen-III synthase: hemD (XCR_4329).
Step 7: Uroporphyrinogen III <=> Coproporphyrinogen III. Uroporphyrinogen III <=> Coproporphyrinogen III + 4 CO2 (R03197, EC 4.1.1.37). Catalysed by uroporphyrinogen decarboxylase: hemE (XCR_3220).
Step 8: Coproporphyrinogen III <=> Protoporphyrinogen IX. Coproporphyrinogen III + Oxygen <=> Protoporphyrinogen IX + 2 CO2 + 2 H2O (R03220, EC 1.3.3.3). Catalysed by coproporphyrinogen III oxidase: hemF (XCR_0242). Alternatively: Coproporphyrinogen III + 2 S-Adenosyl-L-methionine <=> Protoporphyrinogen IX + 2 CO2 + 2 L-Methionine + 2 5'-Deoxyadenosine (R06895, EC 1.3.98.3). Catalysed by oxygen-independent coproporphyrinogen III oxidase: hemN (XCR_2373).
Step 9: Protoporphyrinogen IX <=> Protoporphyrin. Protoporphyrinogen IX + 3 Acceptor <=> Protoporphyrin + 3 Reduced acceptor (R12605, EC 1.3.99.-). Catalysed by protoporphyrinogen IX oxidase: XCR_1622.
Step 10: Protoporphyrin <=> Heme. Protoporphyrin + Fe2+ <=> Heme + 2 H+ (R00310, EC 4.98.1.1). Catalysed by protoporphyrin/coproporphyrin ferrochelatase: hemH (XCR_0151).

## Reaction sequence 9
Step 1: 5-Phospho-alpha-D-ribose 1-diphosphate <=> 1-(5-Phospho-D-ribosyl)-ATP. 1-(5-Phospho-D-ribosyl)-ATP + Diphosphate <=> ATP + 5-Phospho-alpha-D-ribose 1-diphosphate (R01071, EC 2.4.2.17). Catalysed by ATP phosphoribosyltransferase: hisG (XCR_2059).
Step 2: 1-(5-Phospho-D-ribosyl)-ATP <=> Phosphoribosyl-AMP. 1-(5-Phospho-D-ribosyl)-ATP + H2O <=> Phosphoribosyl-AMP + Diphosphate (R04035, EC 3.6.1.31). Catalysed by phosphoribosyl-AMP cyclohydrolase / phosphoribosyl-ATP pyrophosphohydrolase: XCR_2066.
Step 3: Phosphoribosyl-AMP <=> 5-(5-Phospho-D-ribosylaminoformimino)-1-(5-phosphoribosyl)-imidazole-4-carboxamide. Phosphoribosyl-AMP + H2O <=> 5-(5-Phospho-D-ribosylaminoformimino)-1-(5-phosphoribosyl)-imidazole-4-carboxamide (R04037, EC 3.5.4.19). Catalysed by phosphoribosyl-AMP cyclohydrolase / phosphoribosyl-ATP pyrophosphohydrolase: XCR_2066.
Step 4: 5-(5-Phospho-D-ribosylaminoformimino)-1-(5-phosphoribosyl)-imidazole-4-carboxamide <=> N-(5'-Phospho-D-1'-ribulosylformimino)-5-amino-1-(5''-phospho-D-ribosyl)-4-imidazolecarboxamide (R04640, EC 5.3.1.16). Catalysed by phosphoribosylformimino-5-aminoimidazole carboxamide ribotide isomerase: hisA (XCR_2064).
Step 5: N-(5'-Phospho-D-1'-ribulosylformimino)-5-amino-1-(5''-phospho-D-ribosyl)-4-imidazolecarboxamide <=> D-erythro-1-(Imidazol-4-yl)glycerol 3-phosphate. N-(5'-Phospho-D-1'-ribulosylformimino)-5-amino-1-(5''-phospho-D-ribosyl)-4-imidazolecarboxamide + L-Glutamine <=> D-erythro-1-(Imidazol-4-yl)glycerol 3-phosphate + 1-(5'-Phosphoribosyl)-5-amino-4-imidazolecarboxamide + L-Glutamate (R04558, EC 4.3.2.10). Catalysed by imidazole glycerol-phosphate synthase subunit HisF: hisF (XCR_2065); imidazole glycerol-phosphate synthase subunit HisH: hisH (XCR_2063).
Step 6: D-erythro-1-(Imidazol-4-yl)glycerol 3-phosphate <=> 3-(Imidazol-4-yl)-2-oxopropyl phosphate. D-erythro-1-(Imidazol-4-yl)glycerol 3-phosphate <=> 3-(Imidazol-4-yl)-2-oxopropyl phosphate + H2O (R03457, EC 4.2.1.19). Catalysed by imidazoleglycerol-phosphate dehydratase / histidinol-phosphatase: XCR_2062.
Step 7: 3-(Imidazol-4-yl)-2-oxopropyl phosphate <=> L-Histidinol phosphate. L-Histidinol phosphate + 2-Oxoglutarate <=> 3-(Imidazol-4-yl)-2-oxopropyl phosphate + L-Glutamate (R03243, EC 2.6.1.9). Catalysed by histidinol-phosphate aminotransferase: XCR_1848, hisC (XCR_2061), XCR_3617.
Step 8: L-Histidinol phosphate <=> L-Histidinol. L-Histidinol phosphate + H2O <=> L-Histidinol + Orthophosphate (R03013, EC 3.1.3.15). Catalysed by imidazoleglycerol-phosphate dehydratase / histidinol-phosphatase: XCR_2062.
Step 9: L-Histidinol <=> L-Histidinal. L-Histidinol + NAD+ <=> L-Histidinal + NADH + H+ (R03012, EC 1.1.1.23). Catalysed by histidinol dehydrogenase: hisD (XCR_2060).
Step 10: L-Histidinal <=> L-Histidine. L-Histidinal + H2O + NAD+ <=> L-Histidine + NADH + H+ (R01163, EC 1.1.1.23). Catalysed by histidinol dehydrogenase: hisD.

## Reaction sequence 10
Step 1: alpha-D-Glucose <=> alpha-D-Glucose 6-phosphate. ATP + alpha-D-Glucose <=> ADP + alpha-D-Glucose 6-phosphate (R01786, EC 2.7.1.2). Catalysed by glucokinase: glk (XCR_2404), glk (XCR_3266), glk (XCR_3314).
Step 2: alpha-D-Glucose 6-phosphate <=> D-Fructose 6-phosphate. Reaction R13199 (pgi), as in step 9 of reaction sequence 6.
Step 3: D-Fructose 6-phosphate <=> D-Fructose 1,6-bisphosphate. ATP + D-Fructose 6-phosphate <=> ADP + D-Fructose 1,6-bisphosphate (R00756, EC 2.7.1.11). Catalysed by ATP-dependent phosphofructokinase / diphosphate-dependent phosphofructokinase: XCR_3636.
Step 4: D-Fructose 1,6-bisphosphate <=> Glycerone phosphate + D-Glyceraldehyde 3-phosphate (R01068, EC 4.1.2.13). Catalysed by fructose-bisphosphate aldolase, class I: XCR_3526.
Step 5: Glycerone phosphate <=> D-Glyceraldehyde 3-phosphate. D-Glyceraldehyde 3-phosphate <=> Glycerone phosphate (R01015, EC 5.3.1.1). Catalysed by triosephosphate isomerase (TIM): tpiA (XCR_2860).
Step 6: D-Glyceraldehyde 3-phosphate <=> 3-Phospho-D-glyceroyl phosphate. D-Glyceraldehyde 3-phosphate + Orthophosphate + NAD+ <=> 3-Phospho-D-glyceroyl phosphate + NADH + H+ (R01061, EC 1.2.1.12). Catalysed by glyceraldehyde 3-phosphate dehydrogenase (phosphorylating): gap (XCR_3534).
Step 7: 3-Phospho-D-glyceroyl phosphate <=> 3-Phospho-D-glycerate. ATP + 3-Phospho-D-glycerate <=> ADP + 3-Phospho-D-glyceroyl phosphate (R01512, EC 2.7.2.3). Catalysed by phosphoglycerate kinase: pgk (XCR_3530).
Step 8: 3-Phospho-D-glycerate <=> 2-Phospho-D-glycerate. 2-Phospho-D-glycerate <=> 3-Phospho-D-glycerate (R01518, EC 5.4.2.11). Catalysed by 2,3-bisphosphoglycerate-dependent phosphoglycerate mutase: XCR_0918, XCR_3071.
Step 9: 2-Phospho-D-glycerate <=> Phosphoenolpyruvate. 2-Phospho-D-glycerate <=> Phosphoenolpyruvate + H2O (R00658, EC 4.2.1.11). Catalysed by enolase 1/2/3: eno (XCR_1936).
Step 10: Phosphoenolpyruvate <=> Pyruvate. ATP + Pyruvate <=> ADP + Phosphoenolpyruvate (R00200, EC 2.7.1.40). Catalysed by pyruvate kinase: pyk (XCR_3528).

## Reaction sequence 11
Step 1: L-Aspartate <=> 4-Phospho-L-aspartate. ATP + L-Aspartate <=> ADP + 4-Phospho-L-aspartate (R00480, EC 2.7.2.4). Catalysed by bifunctional aspartokinase / homoserine dehydrogenase 1: XCR_2051; bifunctional diaminopimelate decarboxylase / aspartate kinase: XCR_3106.
Step 2: 4-Phospho-L-aspartate <=> L-Aspartate 4-semialdehyde. L-Aspartate 4-semialdehyde + Orthophosphate + NADP+ <=> 4-Phospho-L-aspartate + NADPH + H+ (R02291, EC 1.2.1.11). Catalysed by aspartate-semialdehyde dehydrogenase: asd (XCR_2883).
Step 3: L-Aspartate 4-semialdehyde <=> (2S,4S)-4-Hydroxy-2,3,4,5-tetrahydrodipicolinate. L-Aspartate 4-semialdehyde + Pyruvate <=> (2S,4S)-4-Hydroxy-2,3,4,5-tetrahydrodipicolinate + H2O (R10147, EC 4.3.3.7). Catalysed by 4-hydroxy-tetrahydrodipicolinate synthase: dapA (XCR_1981).
Step 4: (2S,4S)-4-Hydroxy-2,3,4,5-tetrahydrodipicolinate <=> 2,3,4,5-Tetrahydrodipicolinate. 2,3,4,5-Tetrahydrodipicolinate + NAD+ + H2O <=> (2S,4S)-4-Hydroxy-2,3,4,5-tetrahydrodipicolinate + NADH + H+ (R04198, EC 1.17.1.8). Catalysed by 4-hydroxy-tetrahydrodipicolinate reductase: dapB (XCR_2093). Alternatively: 2,3,4,5-Tetrahydrodipicolinate + NADP+ + H2O <=> (2S,4S)-4-Hydroxy-2,3,4,5-tetrahydrodipicolinate + NADPH + H+ (R04199, EC 1.17.1.8). Catalysed by 4-hydroxy-tetrahydrodipicolinate reductase: dapB.
Step 5: 2,3,4,5-Tetrahydrodipicolinate <=> N-Succinyl-2-L-amino-6-oxoheptanedioate. Succinyl-CoA + 2,3,4,5-Tetrahydrodipicolinate + H2O <=> CoA + N-Succinyl-2-L-amino-6-oxoheptanedioate (R04365, EC 2.3.1.117). Catalysed by 2,3,4,5-tetrahydropyridine-2,6-dicarboxylate N-succinyltransferase: XCR_1651.
Step 6: N-Succinyl-2-L-amino-6-oxoheptanedioate <=> N-Succinyl-LL-2,6-diaminoheptanedioate. N-Succinyl-LL-2,6-diaminoheptanedioate + 2-Oxoglutarate <=> N-Succinyl-2-L-amino-6-oxoheptanedioate + L-Glutamate (R04475, EC 2.6.1.17). Catalysed by acetylornithine/N-succinyldiaminopimelate aminotransferase: argD (XCR_3624).
Step 7: N-Succinyl-LL-2,6-diaminoheptanedioate <=> LL-2,6-Diaminoheptanedioate. N-Succinyl-LL-2,6-diaminoheptanedioate + H2O <=> Succinate + LL-2,6-Diaminoheptanedioate (R02734, EC 3.5.1.18). Catalysed by succinyl-diaminopimelate desuccinylase: dapE (XCR_1655).
Step 8: LL-2,6-Diaminoheptanedioate <=> meso-2,6-Diaminoheptanedioate (R02735, EC 5.1.1.7). Catalysed by diaminopimelate epimerase: dapF (XCR_3834).
Step 9: meso-2,6-Diaminoheptanedioate <=> L-Lysine. meso-2,6-Diaminoheptanedioate <=> L-Lysine + CO2 (R00451, EC 4.1.1.20). Catalysed by diaminopimelate decarboxylase: XCR_3392; bifunctional diaminopimelate decarboxylase / aspartate kinase: XCR_3106.

## Reaction sequence 12
Step 1: Cob(II)yrinate a,c diamide <=> Adenosyl cobyrinate a,c diamide. 2 ATP + 2 Cob(II)yrinate a,c diamide + [Reduced NADPH---hemoprotein reductase] <=> 2 Triphosphate + 2 Adenosyl cobyrinate a,c diamide + [Oxidized NADPH---hemoprotein reductase] (R12184, EC 2.5.1.17). Catalysed by cob(I)alamin adenosyltransferase: XCR_0976; cob(I)alamin adenosyltransferase: cobO (XCR_3402).
Step 2: Adenosyl cobyrinate a,c diamide <=> Adenosyl cobyrinate hexaamide. Adenosyl cobyrinate a,c diamide + 4 L-Glutamine + 4 ATP + 4 H2O <=> Adenosyl cobyrinate hexaamide + 4 L-Glutamate + 4 Orthophosphate + 4 ADP (R05225, EC 6.3.5.10). Catalysed by adenosylcobyric acid synthase: cobQ (XCR_3398).
Step 3: Adenosyl cobyrinate hexaamide <=> Adenosyl cobinamide. ATP + Adenosyl cobyrinate hexaamide + (R)-1-Aminopropan-2-ol <=> ADP + Orthophosphate + Adenosyl cobinamide (R07302, EC 6.3.1.10). Catalysed by cobalamin biosynthesis protein CobC: XCR_3399; adenosylcobinamide-phosphate synthase: cobD (XCR_3400).
Step 4: Adenosyl cobinamide <=> Adenosyl cobinamide phosphate. Adenosyl cobinamide + ATP <=> Adenosyl cobinamide phosphate + ADP (R05221, EC 2.7.1.156). Catalysed by adenosylcobinamide kinase / adenosylcobinamide-phosphate guanylyltransferase: XCR_3397. Alternatively: Adenosyl cobinamide + GTP <=> Adenosyl cobinamide phosphate + GDP (R06558, EC 2.7.1.156). Catalysed by adenosylcobinamide kinase / adenosylcobinamide-phosphate guanylyltransferase: XCR_3397.
Alternative to steps 3-4: Adenosyl cobyrinate hexaamide <=> Adenosyl cobinamide phosphate. Adenosyl cobyrinate hexaamide + D-1-Aminopropan-2-ol O-phosphate + ATP <=> Adenosyl cobinamide phosphate + ADP + Orthophosphate (R06529, EC 6.3.1.10). Catalysed by cobalamin biosynthesis protein CobC: XCR_3399; adenosylcobinamide-phosphate synthase: cobD.
Step 5: Adenosyl cobinamide phosphate <=> Adenosine-GDP-cobinamide. Adenosyl cobinamide phosphate + GTP <=> Adenosine-GDP-cobinamide + Diphosphate (R05222, EC 2.7.7.62). Catalysed by adenosylcobinamide kinase / adenosylcobinamide-phosphate guanylyltransferase: XCR_3397.
Step 6: New starting compound: Dimethylbenzimidazole <=> N1-(5-Phospho-alpha-D-ribosyl)-5,6-dimethylbenzimidazole. Nicotinate D-ribonucleotide + Dimethylbenzimidazole <=> Nicotinate + N1-(5-Phospho-alpha-D-ribosyl)-5,6-dimethylbenzimidazole + H+ (R04148, EC 2.4.2.21). Catalysed by nicotinate-nucleotide--dimethylbenzimidazole phosphoribosyltransferase: XCR_3396.
Step 7: N1-(5-Phospho-alpha-D-ribosyl)-5,6-dimethylbenzimidazole <=> alpha-Ribazole. N1-(5-Phospho-alpha-D-ribosyl)-5,6-dimethylbenzimidazole + H2O <=> alpha-Ribazole + Orthophosphate (R04594, EC 3.1.3.73). Catalysed by alpha-ribazole phosphatase: XCR_3395.
Step 8: Adenosine-GDP-cobinamide + alpha-Ribazole <=> Cobamide coenzyme. Cobamide coenzyme + GMP <=> Adenosine-GDP-cobinamide + alpha-Ribazole (R05223, EC 2.7.8.26). Catalysed by adenosylcobinamide-GDP ribazoletransferase: cobS (XCR_3393).

## Reaction sequence 13
Step 1: GTP <=> 2,5-Diamino-6-(5-phospho-D-ribosylamino)pyrimidin-4(3H)-one. GTP + 4 H2O <=> Formate + 2,5-Diamino-6-(5-phospho-D-ribosylamino)pyrimidin-4(3H)-one + 2 Orthophosphate (R00425, EC 3.5.4.25). Catalysed by GTP cyclohydrolase II: XCR_0566; 3,4-dihydroxy 2-butanone 4-phosphate synthase / GTP cyclohydrolase II: XCR_0860.
Step 2: 2,5-Diamino-6-(5-phospho-D-ribosylamino)pyrimidin-4(3H)-one <=> 5-Amino-6-(5'-phosphoribosylamino)uracil. 2,5-Diamino-6-(5-phospho-D-ribosylamino)pyrimidin-4(3H)-one + H2O <=> 5-Amino-6-(5'-phosphoribosylamino)uracil + Ammonia (R03459, EC 3.5.4.26). Catalysed by diaminohydroxyphosphoribosylaminopyrimidine deaminase / 5-amino-6-(5-phosphoribosylamino)uracil reductase: ribD (XCR_0857).
Step 3: 5-Amino-6-(5'-phosphoribosylamino)uracil <=> 5-Amino-6-(5'-phospho-D-ribitylamino)uracil. 5-Amino-6-(5'-phospho-D-ribitylamino)uracil + NADP+ <=> 5-Amino-6-(5'-phosphoribosylamino)uracil + NADPH + H+ (R03458, EC 1.1.1.193). Catalysed by diaminohydroxyphosphoribosylaminopyrimidine deaminase / 5-amino-6-(5-phosphoribosylamino)uracil reductase: ribD.
Step 4: 5-Amino-6-(5'-phospho-D-ribitylamino)uracil <=> 5-Amino-6-(1-D-ribitylamino)uracil. 5-Amino-6-(5'-phospho-D-ribitylamino)uracil + H2O <=> 5-Amino-6-(1-D-ribitylamino)uracil + Orthophosphate (R07280, EC 3.1.3.104). Catalysed by FMN hydrolase / 5-amino-6-(5-phospho-D-ribitylamino)uracil phosphatase: XCR_0373.
Step 5: New starting compound: D-Ribulose 5-phosphate <=> L-3,4-Dihydroxybutan-2-one 4-phosphate. D-Ribulose 5-phosphate <=> L-3,4-Dihydroxybutan-2-one 4-phosphate + Formate (R07281, EC 4.1.99.12). Catalysed by 3,4-dihydroxy 2-butanone 4-phosphate synthase / GTP cyclohydrolase II: XCR_0860.
Step 6: 5-Amino-6-(1-D-ribitylamino)uracil + L-3,4-Dihydroxybutan-2-one 4-phosphate <=> 6,7-Dimethyl-8-(D-ribityl)lumazine. 5-Amino-6-(1-D-ribitylamino)uracil + L-3,4-Dihydroxybutan-2-one 4-phosphate <=> 6,7-Dimethyl-8-(D-ribityl)lumazine + 2 H2O + Orthophosphate (R04457, EC 2.5.1.78). Catalysed by 6,7-dimethyl-8-ribityllumazine synthase: ribH (XCR_0861).
Step 7: 6,7-Dimethyl-8-(D-ribityl)lumazine <=> Riboflavin. 2 6,7-Dimethyl-8-(D-ribityl)lumazine <=> Riboflavin + 5-Amino-6-(1-D-ribitylamino)uracil (R00066, EC 2.5.1.9). Catalysed by riboflavin synthase: ribE (XCR_0859).
Step 8: Riboflavin <=> FMN. ATP + Riboflavin <=> ADP + FMN (R00549, EC 2.7.1.26). Catalysed by riboflavin kinase / FMN adenylyltransferase: ribF (XCR_1383).
Step 9: FMN <=> FAD. ATP + FMN <=> Diphosphate + FAD (R00161, EC 2.7.7.2). Catalysed by riboflavin kinase / FMN adenylyltransferase: ribF.

## Reaction sequence 14 (genes listed for only part of it)
Step 1: L-Methionine <=> S-Adenosyl-L-methionine. Orthophosphate + Diphosphate + S-Adenosyl-L-methionine <=> ATP + L-Methionine + H2O (R00177, EC 2.5.1.6). Catalysed by S-adenosylmethionine synthetase: metK (XCR_0939).
Step 2: S-Adenosyl-L-methionine <=> S-Adenosylmethioninamine. S-Adenosyl-L-methionine + H+ <=> S-Adenosylmethioninamine + CO2 (R00178, EC 4.1.1.50). Catalysed by S-adenosylmethionine decarboxylase: samDC (XCR_4039).
Step 3: S-Adenosylmethioninamine <=> 5'-Methylthioadenosine. S-Adenosylmethioninamine + Putrescine <=> 5'-Methylthioadenosine + Spermidine (R01920, EC 2.5.1.16). Catalysed by spermidine synthase: speE (XCR_0418), XCR_1826.
Step 4: 5'-Methylthioadenosine <=> 5-Methylthio-D-ribose. Reaction R01401. No gene is listed for this step.
Step 5: 5-Methylthio-D-ribose <=> S-Methyl-5-thio-D-ribose 1-phosphate. Reaction R04143. No gene is listed for this step.
Alternative to steps 4-5: 5'-Methylthioadenosine <=> S-Methyl-5-thio-D-ribose 1-phosphate. 5'-Methylthioadenosine + Orthophosphate <=> Adenine + S-Methyl-5-thio-D-ribose 1-phosphate (R01402, EC 2.4.2.28). Catalysed by purine-nucleoside/S-methyl-5'-thioadenosine phosphorylase / adenosine deaminase: XCR_3428.
Step 6: S-Methyl-5-thio-D-ribose 1-phosphate <=> S-Methyl-5-thio-D-ribulose 1-phosphate (R04420, EC 5.3.1.23). Catalysed by methylthioribose-1-phosphate isomerase: XCR_1852.
Step 7: S-Methyl-5-thio-D-ribulose 1-phosphate <=> 2,3-Diketo-5-methylthiopentyl-1-phosphate. S-Methyl-5-thio-D-ribulose 1-phosphate <=> 2,3-Diketo-5-methylthiopentyl-1-phosphate + H2O (R07392, EC 4.2.1.109). Catalysed by methylthioribulose-1-phosphate dehydratase: XCR_2071.
Step 8: 2,3-Diketo-5-methylthiopentyl-1-phosphate <=> 2-Hydroxy-3-keto-5-methylthiopentenyl-1-phosphate. Reaction R07393. No gene is listed for this step.
Step 9: 2-Hydroxy-3-keto-5-methylthiopentenyl-1-phosphate <=> 1,2-Dihydroxy-5-(methylthio)pent-1-en-3-one. Reaction R07394. No gene is listed for this step.
Alternative to steps 8-9: 2,3-Diketo-5-methylthiopentyl-1-phosphate <=> 1,2-Dihydroxy-5-(methylthio)pent-1-en-3-one. 2,3-Diketo-5-methylthiopentyl-1-phosphate + H2O <=> 1,2-Dihydroxy-5-(methylthio)pent-1-en-3-one + Orthophosphate (R07395, EC 3.1.3.77). Catalysed by enolase-phosphatase E1: XCR_2069.
Step 10: 1,2-Dihydroxy-5-(methylthio)pent-1-en-3-one <=> 4-Methylthio-2-oxobutanoic acid. 1,2-Dihydroxy-5-(methylthio)pent-1-en-3-one + Oxygen <=> 4-Methylthio-2-oxobutanoic acid + Formate (R07364, EC 1.13.11.54). Catalysed by 1,2-dihydroxy-3-keto-5-methylthiopentene dioxygenase: XCR_2070.
Step 11: 4-Methylthio-2-oxobutanoic acid <=> L-Methionine. 4-Methylthio-2-oxobutanoic acid + L-Glutamate <=> L-Methionine + 2-Oxoglutarate (R07396, EC 2.6.1.57). Catalysed by aromatic-amino-acid transaminase: aspC (XCR_0111).

## Reaction sequence 15
Step 1: L-Leucine <=> 4-Methyl-2-oxopentanoate. L-Leucine + 2-Oxoglutarate <=> 4-Methyl-2-oxopentanoate + L-Glutamate (R01090, EC 2.6.1.42). Catalysed by branched-chain amino acid aminotransferase: ilvE.
Step 2: 4-Methyl-2-oxopentanoate + Enzyme N6-(lipoyl)lysine => [Dihydrolipoyllysine-residue (2-methylpropanoyl)transferase] S-(3-methylbutanoyl)dihydrolipoyllysine. 4-Methyl-2-oxopentanoate + Thiamin diphosphate <=> 3-Methyl-1-hydroxybutyl-ThPP + CO2 (R07601, EC 1.2.4.4). Catalysed by 2-oxoisovalerate dehydrogenase E1 component subunit alpha: XCR_4080; 2-oxoisovalerate dehydrogenase E1 component subunit beta: XCR_4081. Then: 3-Methyl-1-hydroxybutyl-ThPP + Enzyme N6-(lipoyl)lysine <=> [Dihydrolipoyllysine-residue (2-methylpropanoyl)transferase] S-(3-methylbutanoyl)dihydrolipoyllysine + Thiamin diphosphate (R07602, EC 1.2.4.4). Catalysed by 2-oxoisovalerate dehydrogenase E1 component subunit alpha: XCR_4080; 2-oxoisovalerate dehydrogenase E1 component subunit beta: XCR_4081.
Step 3: [Dihydrolipoyllysine-residue (2-methylpropanoyl)transferase] S-(3-methylbutanoyl)dihydrolipoyllysine <=> 3-Methylbutanoyl-CoA + Enzyme N6-(dihydrolipoyl)lysine. 3-Methylbutanoyl-CoA + Enzyme N6-(dihydrolipoyl)lysine <=> CoA + [Dihydrolipoyllysine-residue (2-methylpropanoyl)transferase] S-(3-methylbutanoyl)dihydrolipoyllysine (R04097, EC 2.3.1.168). Catalysed by 2-oxoisovalerate dehydrogenase E2 component (dihydrolipoyl transacylase): XCR_4083.
Step 4: Enzyme N6-(dihydrolipoyl)lysine <=> Enzyme N6-(lipoyl)lysine. Reaction R07618 (lpdA), as in step 6 of reaction sequence 3.
Step 5: From the product of step 3: 3-Methylbutanoyl-CoA <=> 3-Methylcrotonyl-CoA. 3-Methylbutanoyl-CoA + FAD <=> 3-Methylcrotonyl-CoA + FADH2 (R04095, EC 1.3.8.4). Catalysed by isovaleryl-CoA dehydrogenase: XCR_4267.
Step 6: 3-Methylcrotonyl-CoA <=> 3-Methylglutaconyl-CoA. ATP + 3-Methylcrotonyl-CoA + HCO3- <=> ADP + Orthophosphate + 3-Methylglutaconyl-CoA (R04138, EC 6.4.1.4). Catalysed by 3-methylcrotonyl-CoA carboxylase alpha subunit: XCR_4270; 3-methylcrotonyl-CoA carboxylase beta subunit: XCR_4268.
Step 7: 3-Methylglutaconyl-CoA <=> (S)-3-Hydroxy-3-methylglutaryl-CoA. (S)-3-Hydroxy-3-methylglutaryl-CoA <=> 3-Methylglutaconyl-CoA + H2O (R02085, EC 4.2.1.18). Catalysed by methylglutaconyl-CoA hydratase: XCR_2086.
Step 8: (S)-3-Hydroxy-3-methylglutaryl-CoA <=> Acetoacetate. (S)-3-Hydroxy-3-methylglutaryl-CoA <=> Acetyl-CoA + Acetoacetate (R01360, EC 4.1.3.4). Catalysed by hydroxymethylglutaryl-CoA lyase: XCR_2085.

## Reaction sequence 16
Step 1: ADP <=> dADP. dADP + Thioredoxin disulfide + H2O <=> Thioredoxin + ADP (R02017, EC 1.17.4.1). Catalysed by ribonucleoside-diphosphate reductase alpha chain: XCR_0280; ribonucleoside-diphosphate reductase beta chain: XCR_0282.
Step 2: dADP <=> dATP. ATP + dADP <=> ADP + dATP (R01137, EC 2.7.4.6). Catalysed by nucleoside-diphosphate kinase: ndk (XCR_2260).
Step 3: New starting compound: GDP <=> dGDP. dGDP + Thioredoxin disulfide + H2O <=> GDP + Thioredoxin (R02019, EC 1.17.4.1). Catalysed by ribonucleoside-diphosphate reductase alpha chain: XCR_0280; ribonucleoside-diphosphate reductase beta chain: XCR_0282.
Step 4: dGDP <=> dGTP. ATP + dGDP <=> ADP + dGTP (R01857, EC 2.7.4.6). Catalysed by nucleoside-diphosphate kinase: ndk.
Step 5: New starting compound: CDP <=> dCDP. dCDP + Thioredoxin disulfide + H2O <=> Thioredoxin + CDP (R02024, EC 1.17.4.1). Catalysed by ribonucleoside-diphosphate reductase alpha chain: XCR_0280; ribonucleoside-diphosphate reductase beta chain: XCR_0282.
Step 6: dCDP <=> dCTP. ATP + dCDP <=> ADP + dCTP (R02326, EC 2.7.4.6). Catalysed by nucleoside-diphosphate kinase: ndk.
Step 7: New starting compound: UDP <=> dUDP. dUDP + Thioredoxin disulfide + H2O <=> Thioredoxin + UDP (R02018, EC 1.17.4.1). Catalysed by ribonucleoside-diphosphate reductase alpha chain: XCR_0280; ribonucleoside-diphosphate reductase beta chain: XCR_0282.
Step 8: dUDP <=> dUTP. ATP + dUDP <=> ADP + dUTP (R02331, EC 2.7.4.6). Catalysed by nucleoside-diphosphate kinase: ndk.

## Reaction sequence 17
Step 1: L-Glutamyl-tRNA(Glu) <=> (S)-4-Amino-5-oxopentanoate. Reaction R04109 (hemA), as in step 2 of reaction sequence 8.
Step 2: (S)-4-Amino-5-oxopentanoate <=> 5-Aminolevulinate. Reaction R02272 (hemL), as in step 3 of reaction sequence 8.
Step 3: 5-Aminolevulinate <=> Porphobilinogen. Reaction R00036 (hemB), as in step 4 of reaction sequence 8.
Step 4: Porphobilinogen <=> Hydroxymethylbilane. Reaction R00084 (hemC), as in step 5 of reaction sequence 8.
Step 5: Hydroxymethylbilane <=> Uroporphyrinogen III. Reaction R03165 (hemD), as in step 6 of reaction sequence 8.
Step 6: Uroporphyrinogen III <=> Precorrin 2. 2 S-Adenosyl-L-methionine + Uroporphyrinogen III <=> 2 S-Adenosyl-L-homocysteine + Precorrin 2 (R03194, EC 2.1.1.107). Catalysed by uroporphyrin-III C-methyltransferase / precorrin-2 dehydrogenase / sirohydrochlorin ferrochelatase: XCR_3522; uroporphyrin-III C-methyltransferase: cobA (XCR_2291); uroporphyrin-III C-methyltransferase: XCR_4330.
Step 7: Precorrin 2 <=> Sirohydrochlorin. Precorrin 2 + NAD+ <=> Sirohydrochlorin + NADH + H+ (R03947, EC 1.3.1.76). Catalysed by uroporphyrin-III C-methyltransferase / precorrin-2 dehydrogenase / sirohydrochlorin ferrochelatase: XCR_3522; precorrin-2 dehydrogenase: XCR_2283.
Step 8: Sirohydrochlorin <=> Siroheme. Siroheme + 2 H+ <=> Fe2+ + Sirohydrochlorin (R02864, EC 4.99.1.4). Catalysed by uroporphyrin-III C-methyltransferase / precorrin-2 dehydrogenase / sirohydrochlorin ferrochelatase: XCR_3522.

## Reaction sequence 18
Step 1: L-Glutamate <=> N-Acetyl-L-glutamate. Acetyl-CoA + L-Glutamate <=> CoA + N-Acetyl-L-glutamate (R00259, EC 2.3.1.1). Catalysed by bifunctional N-acetylglutamate synthase/kinase: argB (XCR_2514).
Step 2: N-Acetyl-L-glutamate <=> N-Acetyl-L-glutamate 5-phosphate. ATP + N-Acetyl-L-glutamate <=> ADP + N-Acetyl-L-glutamate 5-phosphate (R02649, EC 2.7.2.8). Catalysed by bifunctional N-acetylglutamate synthase/kinase: argB.
Step 3: N-Acetyl-L-glutamate 5-phosphate <=> N-Acetyl-L-glutamate 5-semialdehyde. N-Acetyl-L-glutamate 5-semialdehyde + Orthophosphate + NADP+ <=> N-Acetyl-L-glutamate 5-phosphate + NADPH + H+ (R03443, EC 1.2.1.38). Catalysed by N-acetyl-gamma-glutamyl-phosphate reductase: argC (XCR_2512).
Step 4: N-Acetyl-L-glutamate 5-semialdehyde <=> N-Acetylornithine. N-Acetylornithine + 2-Oxoglutarate <=> N-Acetyl-L-glutamate 5-semialdehyde + L-Glutamate (R02283, EC 2.6.1.11). Catalysed by acetylornithine/N-succinyldiaminopimelate aminotransferase: argD.
Step 5: N-Acetylornithine + Carbamoyl phosphate <=> N-Acetyl-L-citrulline. Carbamoyl phosphate + N-Acetylornithine <=> Orthophosphate + N-Acetyl-L-citrulline (R07245, EC 2.1.3.9). Catalysed by N-acetylornithine carbamoyltransferase: XCR_2518.
Step 6: N-Acetyl-L-citrulline <=> L-Citrulline. N-Acetyl-L-citrulline + H2O <=> Acetate + L-Citrulline (R09107, EC 3.5.1.16). Catalysed by acetylornithine deacetylase: XCR_2515.
Step 7: L-Citrulline + L-Aspartate <=> N-(L-Arginino)succinate. ATP + L-Citrulline + L-Aspartate <=> AMP + Diphosphate + N-(L-Arginino)succinate (R01954, EC 6.3.4.5). Catalysed by argininosuccinate synthase: argG (XCR_2516).
Step 8: N-(L-Arginino)succinate <=> L-Arginine + Fumarate. N-(L-Arginino)succinate <=> Fumarate + L-Arginine (R01086, EC 4.3.2.1). Catalysed by argininosuccinate lyase: argH (XCR_2511).

## Reaction sequence 19
Step 1: GTP <=> Formamidopyrimidine nucleoside triphosphate. Reaction R00428 (folE, XCR_2003), as in step 1 of reaction sequence 4.
Step 2: Formamidopyrimidine nucleoside triphosphate <=> 2,5-Diaminopyrimidine nucleoside triphosphate. Reaction R05046 (folE, XCR_2003), as in step 2 of reaction sequence 4.
Step 3: 2,5-Diaminopyrimidine nucleoside triphosphate <=> 2,5-Diamino-6-(5'-triphosphoryl-3',4'-trihydroxy-2'-oxopentyl)-amino-4-oxopyrimidine. Reaction R05048 (folE, XCR_2003), as in step 3 of reaction sequence 4.
Step 4: 2,5-Diamino-6-(5'-triphosphoryl-3',4'-trihydroxy-2'-oxopentyl)-amino-4-oxopyrimidine <=> 7,8-Dihydroneopterin 3'-triphosphate. Reaction R04639 (folE, XCR_2003), as in step 4 of reaction sequence 4.
Step 5: 7,8-Dihydroneopterin 3'-triphosphate <=> 6-Carboxy-5,6,7,8-tetrahydropterin. 7,8-Dihydroneopterin 3'-triphosphate + H2O <=> 6-Carboxy-5,6,7,8-tetrahydropterin + Acetaldehyde + Triphosphate (R09959, EC 4.1.2.50). Catalysed by 6-pyruvoyltetrahydropterin/6-carboxytetrahydropterin synthase: XCR_0741.
Step 6: 6-Carboxy-5,6,7,8-tetrahydropterin <=> 7-Carboxy-7-carbaguanine. 6-Carboxy-5,6,7,8-tetrahydropterin <=> 7-Carboxy-7-carbaguanine + Ammonia (R10002, EC 4.3.99.3). Catalysed by 7-carboxy-7-deazaguanine synthase: XCR_3337.
Step 7: 7-Carboxy-7-carbaguanine <=> 7-Cyano-7-carbaguanine. 2 ATP + Ammonia + 7-Carboxy-7-carbaguanine <=> 2 AMP + 2 Diphosphate + 7-Cyano-7-carbaguanine (R09978, EC 6.3.4.20). Catalysed by 7-cyano-7-deazaguanine synthase: XCR_3336.
Step 8: 7-Cyano-7-carbaguanine <=> 7-Aminomethyl-7-carbaguanine. 7-Aminomethyl-7-carbaguanine + 2 NADP+ <=> 7-Cyano-7-carbaguanine + 2 NADPH + 2 H+ (R07605, EC 1.7.1.13). Catalysed by 7-cyano-7-deazaguanine reductase: XCR_0513.

## Reaction sequence 20
Step 1: Oxaloacetate + Propanoyl-CoA <=> 2-Methylcitrate. 2-Methylcitrate + CoA <=> Propanoyl-CoA + Oxaloacetate + H2O (R00931, EC 2.3.3.5). Catalysed by 2-methylcitrate synthase: XCR_1231.
Step 2: 2-Methylcitrate <=> 2-Methyl-trans-aconitate. 2-Methylcitrate <=> 2-Methyl-trans-aconitate + H2O (R11263, EC 4.2.1.117). Catalysed by 2-methylcitrate dehydratase (2-methyl-trans-aconitate forming): acnD (XCR_1232).
Step 3: 2-Methyl-trans-aconitate <=> (Z)-But-2-ene-1,2,3-tricarboxylate (R11264, EC 5.3.3.-). Catalysed by 2-methylaconitate isomerase: prpF (XCR_1235).
Step 4: (Z)-But-2-ene-1,2,3-tricarboxylate <=> (2S,3R)-3-Hydroxybutane-1,2,3-tricarboxylate. (2S,3R)-3-Hydroxybutane-1,2,3-tricarboxylate <=> (Z)-But-2-ene-1,2,3-tricarboxylate + H2O (R04425, EC 4.2.1.99). Catalysed by aconitate hydratase 2 / 2-methylisocitrate dehydratase: acnB; aconitate hydratase A / 2-methylisocitrate dehydratase: acnA.
Step 5: (2S,3R)-3-Hydroxybutane-1,2,3-tricarboxylate <=> Succinate. (2S,3R)-3-Hydroxybutane-1,2,3-tricarboxylate <=> Pyruvate + Succinate (R00409, EC 4.1.3.30). Catalysed by isocitrate/methylisocitrate lyase: aceA (XCR_4275); methylisocitrate lyase: prpB (XCR_1230).

Name of this pathway: Metabolic pathways - Xanthomonas campestris pv. raphani
KEGG pathway xcp01100
